Gut microbiome atlas model msp_0802: Nicotinate and nicotinamide metabolism
Organism: Bacteroidales bacterium H3 (metagenomic species pangenome msp_0802)
16 reactions.
The model file names no subsystems; reactions are grouped by the subsystem or pathway that their identifiers have in BiGG, VMH, KEGG or MetaCyc, so a group may be only a fragment of its pathway.

- H2O + NAD -> AMP + Nicotinamide ribonucleotide in the cytosol. NAD+ phosphohydrolase (EC 3.6.1.22, 3.6.1.9), no gene assigned.
- ATP + Nicotinamide ribonucleotide <-> NAD + PPi in the cytosol. ATP:nicotinamide-nucleotide adenylyltransferase (EC 2.7.7.1, 2.7.7.18), no gene assigned.
- H2O + Nicotinamide ribonucleotide -> NH3 + Nicotinate ribonucleotide in the cytosol. Nicotinamide-D-ribonucleotide amidohydrolase (EC 3.5.1.42), no gene assigned.
- ATP + Nicotinate ribonucleotide <-> PPi + Deamido-NAD in the cytosol. ATP:nicotinamide-nucleotide adenylyltransferase (EC 2.7.7.1, 2.7.7.18), no gene assigned.
- H2O + ATP + L-Glutamine + Deamido-NAD -> NAD + PPi + AMP + L-Glutamate in the cytosol. Deamido-NAD+:L-glutamine amido-ligase (AMP-forming) (EC 6.3.5.1), no gene assigned.
- H2O + Deamido-NAD -> AMP + Nicotinate ribonucleotide in the cytosol. Deamino-NAD+ nucleotidohydrolase (EC 3.6.1.9, 3.6.1.22), no gene assigned.
- H2O + Nicotinate ribonucleotide -> Phosphate + H+ + Nicotinate D-ribonucleoside in the cytosol. Nicotinate D-ribonucleotide phosphohydrolase (EC 3.1.3.5), no gene assigned.
- Phosphate + Nicotinate D-ribonucleoside <-> Niacin + Ribose 1-phosphate in the cytosol. Nicotinate D-ribonucleoside:orthophosphate ribosyltransferase (EC 2.4.2.1), no gene assigned.
- Phosphate + N-Ribosylnicotinamide <-> Nicotinamide + Ribose 1-phosphate in the cytosol. N-Ribosylnicotinamide:orthophosphate ribosyltransferase (EC 2.4.2.1), no gene assigned.
- CO2 + PPi + Nicotinate ribonucleotide <-> 2 H+ + PRPP + Quinolinate in the cytosol. Nicotinate-nucleotide:pyrophosphate phosphoribosyltransferase (EC 2.4.2.19), no gene assigned.
- H2O + Nicotinamide ribonucleotide -> Phosphate + H+ + N-Ribosylnicotinamide in the cytosol. Nicotinamide ribonucleotide phosphohydrolase (EC 3.1.3.5), no gene assigned.
- ATP + NAD -> NADP + ADP in the cytosol. ATP:NAD+ 2'-phosphotransferase (EC 2.7.1.23), no gene assigned.
- O2 + L-Aspartate -> H2O2 + H+ + Iminoaspartate in the cytosol. L-aspartate oxidase (EC 1.4.3.16), no gene assigned.
- Glycerone-phosphate + Iminoaspartate -> 2 H2O + Phosphate + H+ + Quinolinate in the cytosol. quinolinate synthase (EC 2.5.1.72), no gene assigned.
- NADPH + H+ + 6-Hydroxynicotinate -> H2O + NADP + Niacin in the cytosol. nicotinate:NADP+ 6-oxidoreductase (hydroxylating) (EC 1.17.1.5), no gene assigned.
- NH3 + 2-Formylglutarate -> 2 H2O + 1,4,5,6-Tetrahydro-6-oxonicotinate in the cytosol. 6-oxo-1,4,5,6-tetrahydronicotinate amidohydrolase (EC 3.5.2.18), no gene assigned.